A KEGG organism pathway
Organism: Listeria monocytogenes WSLC1001 (serotype 1/2a) (Prokaryotes > Bacteria > Bacilli > Listeria)
The steps and any description are KEGG's general ones. This genome's genes are matched to them by orthology.

[Interactions and regulation (reference wiring, genes placed by orthology)]
  AX10_13800 [moaD] binds AX10_13820 [moeB].
  AX10_13800 [moaD] activates AX10_13795 [MOCS2B].
  AX10_04350 [iscS]/AX10_02050 [iscS]/AX10_01645 [iscS] activates AX10_13820 [moeB].
  AX10_04350 [iscS]/AX10_02050 [iscS]/AX10_01645 [iscS] activates AX10_02045 [thiI].

[Genes]
  AX10_04350: cysteine desulfarase [K04487; EC 2.8.1.7]
  AX10_02050: aminotransferase V [K04487; EC 2.8.1.7]
  AX10_01645: cysteine desulfurase [K04487; EC 2.8.1.7]
  AX10_01640: thiouridylase [K00566; EC 2.8.1.13]
  AX10_13795: molybdenum cofactor biosynthesis protein E [K03635; EC 2.8.1.12]
  AX10_13810: molybdenum cofactor biosynthesis protein MoaA [K03639; EC 4.1.99.22]
  AX10_13800: molybdenum cofactor biosynthesis protein D [K03636]
  AX10_13820: molybdopterin biosynthesis protein MoeB [K21029; EC 2.7.7.80]
  AX10_13805: molybdenum cofactor biosynthesis protein C [K03637; EC 4.6.1.17]
  AX10_13815: molybdenum cofactor biosynthesis protein B [K03638; EC 2.7.7.75]
  AX10_02045: thiamine biosynthesis protein ThiI [K03151; EC 2.8.1.4]

This pathway is Sulfur relay system - Listeria monocytogenes WSLC1001 (serotype 1/2a).
KEGG pathway lmow04122
Class: Genetic Information Processing > Folding, sorting and degradation
